A KEGG organism pathway
Organism: Shewanella sp. Arc9-LZ (Prokaryotes > Bacteria > other Gammaproteobacteria > Shewanella)
Derived from the reference map by orthology, which does not show that the pathway is active here.

Reaction sequence 1 (genes listed for only part of it)
1. L-Glutamate => 4-Aminobutanoate. Reaction R00261. No gene is listed for this step.
2. 4-Aminobutanoate <=> Succinate semialdehyde. 4-Aminobutanoate + 2-Oxoglutarate <=> Succinate semialdehyde + L-Glutamate (R01648, EC 2.6.1.19). Catalysed by 4-aminobutyrate aminotransferase / (S)-3-amino-2-methylpropionate transaminase / 5-aminovalerate transaminase: gabT (GUY17_16050).
3. Succinate semialdehyde => Succinate. Succinate semialdehyde + NAD+ + H2O <=> Succinate + NADH + H+ (R00713, EC 1.2.1.16). Catalysed by succinate-semialdehyde dehydrogenase / glutarate-semialdehyde dehydrogenase: GUY17_09475, GUY17_10700, GUY17_11645, gabD (GUY17_16055). Alternatively: Succinate semialdehyde + NADP+ + H2O <=> Succinate + NADPH + H+ (R00714, EC 1.2.1.16, 1.2.1.79). Catalysed by succinate-semialdehyde dehydrogenase / glutarate-semialdehyde dehydrogenase: GUY17_09475, GUY17_10700, GUY17_11645, gabD.

Reaction sequence 2 (genes listed for only part of it)
1. Acetyl-CoA <=> Acetoacetyl-CoA. 2 Acetyl-CoA <=> CoA + Acetoacetyl-CoA (R00238, EC 2.3.1.16, 2.3.1.9). Catalysed by acetyl-CoA C-acetyltransferase: GUY17_13675; acetyl-CoA acyltransferase: GUY17_10870.
2. Acetoacetyl-CoA + Acetyl-CoA => (S)-3-Hydroxy-3-methylglutaryl-CoA. Reaction R01978. No gene is listed for this step.
3. (S)-3-Hydroxy-3-methylglutaryl-CoA => Acetoacetate + Acetyl-CoA. (S)-3-Hydroxy-3-methylglutaryl-CoA <=> Acetyl-CoA + Acetoacetate (R01360, EC 4.1.3.4). Catalysed by hydroxymethylglutaryl-CoA lyase: GUY17_14655.
4. Acetoacetate <=> (R)-3-Hydroxybutanoate. (R)-3-Hydroxybutanoate + NAD+ <=> Acetoacetate + NADH + H+ (R01361, EC 1.1.1.30). Catalysed by 3-hydroxybutyrate dehydrogenase: GUY17_03775.
5. From the product of step 3: Acetoacetate => Acetone. Reaction R01366. No gene is listed for this step.

Further reactions
* Succinate <=> Fumarate. Quinone + Succinate <=> Hydroquinone + Fumarate (R02164, EC 1.3.5.1). Catalysed by succinate dehydrogenase flavoprotein subunit: GUY17_02545, GUY17_16800; succinate dehydrogenase flavoprotein subunit: sdhA (GUY17_12440); succinate dehydrogenase iron-sulfur subunit: GUY17_12435; succinate dehydrogenase cytochrome b subunit: sdhC (GUY17_12450); succinate dehydrogenase membrane anchor subunit: sdhD (GUY17_12445); succinate dehydrogenase iron-sulfur subunit: GUY17_02550, GUY17_16805; succinate dehydrogenase subunit C: GUY17_02540, GUY17_16795.
* Fumarate <=> Succinate. Succinate + 2 Ferricytochrome c <=> Fumarate + 2 Ferrocytochrome c (R13137, EC 1.3.2.4). Catalysed by fumarate reductase (cytochrome): GUY17_19160.
* Pyruvate => Acetyl-CoA. Acetyl-CoA + Formate <=> CoA + Pyruvate (R00212, EC 2.3.1.54). Catalysed by formate C-acetyltransferase: pflB (GUY17_07710).
* Pyruvate => (S)-2-Acetolactate. (S)-2-Acetolactate + CO2 <=> 2 Pyruvate (R00226, EC 2.2.1.6). Catalysed by acetolactate synthase I/II/III large subunit: GUY17_02210, GUY17_08485; acetolactate synthase I/III small subunit: ilvN (GUY17_08480); acetolactate synthase II small subunit: ilvM (GUY17_02215).
* (R)-Acetoin <=> (R,R)-Butane-2,3-diol. (R,R)-Butane-2,3-diol + NAD+ <=> (R)-Acetoin + NADH + H+ (R02946, EC 1.1.1.4). Catalysed by meso-butanediol dehydrogenase / (S,S)-butanediol dehydrogenase / diacetyl reductase: GUY17_01240.
* Diacetyl => (R)-Acetoin. (R)-Acetoin + NAD+ <=> Diacetyl + NADH + H+ (R02855, EC 1.1.1.303). Catalysed by meso-butanediol dehydrogenase / (S,S)-butanediol dehydrogenase / diacetyl reductase: GUY17_01240.
* Diacetyl => (S)-Acetoin. Diacetyl + NADH + H+ <=> (S)-Acetoin + NAD+ (R09078, EC 1.1.1.304). Catalysed by meso-butanediol dehydrogenase / (S,S)-butanediol dehydrogenase / diacetyl reductase: GUY17_01240.
* (S)-Acetoin <=> (S,S)-Butane-2,3-diol. (S,S)-Butane-2,3-diol + NAD+ <=> (S)-Acetoin + NADH + H+ (R03707, EC 1.1.1.76). Catalysed by meso-butanediol dehydrogenase / (S,S)-butanediol dehydrogenase / diacetyl reductase: GUY17_01240.
* Butanal => Butanoyl-CoA. Butanal + CoA + NAD+ <=> Butanoyl-CoA + NADH + H+ (R01172, EC 1.2.1.10). Catalysed by acetaldehyde dehydrogenase / alcohol dehydrogenase: adhE (GUY17_09960).
* Crotonoyl-CoA => Butanoyl-CoA. Butanoyl-CoA + NAD+ <=> Crotonoyl-CoA + NADH + H+ (R01171, EC 1.3.1.44). Catalysed by enoyl-[acyl-carrier protein] reductase / trans-2-enoyl-CoA reductase (NAD+): GUY17_07155.
* Crotonoyl-CoA <=> (S)-3-Hydroxybutanoyl-CoA. (S)-3-Hydroxybutanoyl-CoA <=> Crotonoyl-CoA + H2O (R03026, EC 4.2.1.17). Catalysed by 3-hydroxyacyl-CoA dehydrogenase / enoyl-CoA hydratase / 3-hydroxybutyryl-CoA epimerase: fadJ (GUY17_14300); 3-hydroxyacyl-CoA dehydrogenase / enoyl-CoA hydratase / 3-hydroxybutyryl-CoA epimerase / enoyl-CoA isomerase: fadB (GUY17_00065).
* (S)-3-Hydroxybutanoyl-CoA <=> Acetoacetyl-CoA. (S)-3-Hydroxybutanoyl-CoA + NAD+ <=> Acetoacetyl-CoA + NADH + H+ (R01975, EC 1.1.1.35). Catalysed by 3-hydroxyacyl-CoA dehydrogenase / enoyl-CoA hydratase / 3-hydroxybutyryl-CoA epimerase: fadJ; 3-hydroxyacyl-CoA dehydrogenase / enoyl-CoA hydratase / 3-hydroxybutyryl-CoA epimerase / enoyl-CoA isomerase: fadB.
* (S)-3-Hydroxybutanoyl-CoA <=> (R)-3-Hydroxybutanoyl-CoA (R03276, EC 5.1.2.3). Catalysed by 3-hydroxyacyl-CoA dehydrogenase / enoyl-CoA hydratase / 3-hydroxybutyryl-CoA epimerase: fadJ; 3-hydroxyacyl-CoA dehydrogenase / enoyl-CoA hydratase / 3-hydroxybutyryl-CoA epimerase / enoyl-CoA isomerase: fadB.
* Glutaconyl-1-CoA => Crotonoyl-CoA. Glutaconyl-1-CoA <=> Crotonoyl-CoA + CO2 (R03028, EC 1.3.8.6, 7.2.4.5). Catalysed by carboxybiotin decarboxylase: GUY17_05730.
* meso-2,3-Butanediol <=> (R)-Acetoin. meso-2,3-Butanediol + NAD+ <=> (R)-Acetoin + NADH + H+ (R10505, EC 1.1.1.-). Catalysed by meso-butanediol dehydrogenase / (S,S)-butanediol dehydrogenase / diacetyl reductase: GUY17_01240.

Other genes on the map
* GUY17_14660: CoA transferase subunit
* GUY17_14665: CoA transferase subunit

Name of this pathway: Butanoate metabolism - Shewanella sp. Arc9-LZ
KEGG pathway shea00650
Class: Metabolism > Carbohydrate metabolism
